bin14.mdl (vicru93/Community-scale-metabolic-modelling-in-AD): Pyruvate metabolism
Organism: an organism or community that the file does not name
6 reactions and 22 genes.
The model file names no subsystems; reactions are grouped by the subsystem or pathway that their identifiers have in BiGG, VMH, KEGG or MetaCyc, so a group may be only a fragment of its pathway.

1. oxaloacetate carboxy-lyase (pyruvate-forming), EC 4.1.1.3, 1.1.1.40, 4.1.1.112, 1.1.1.38
   Oxaloacetate + H+ -> CO2 + Pyruvate  (cytosol)
   Genes: bin14.fa_assembly.RAST.CDS.345_mRNA and bin14.fa_assembly.RAST.CDS.1263 and bin14.fa_assembly.RAST.CDS.1262_mRNA and bin14.fa_assembly.RAST.CDS.1262 and bin14.fa_assembly.RAST.CDS.345 and bin14.fa_assembly.RAST.CDS.2042 and bin14.fa_assembly.RAST.CDS.2042_mRNA

2. ATP:pyruvate,phosphate phosphotransferase, EC 2.7.9.1
   ATP + Phosphate + Pyruvate -> PPi + AMP + Phosphoenolpyruvate + 2 H+  (cytosol)
   Genes: bin14.fa_assembly.RAST.CDS.455 and bin14.fa_assembly.RAST.CDS.455_mRNA and bin14.fa_assembly.RAST.CDS.337_mRNA and bin14.fa_assembly.RAST.CDS.337

3. Acetyl-CoA:formate C-acetyltransferase, EC 2.3.1.54
   CoA + Pyruvate -> Acetyl-CoA + Formate  (cytosol)
   Genes: bin14.fa_assembly.RAST.CDS.756_mRNA and bin14.fa_assembly.RAST.CDS.1915_mRNA and bin14.fa_assembly.RAST.CDS.756 and bin14.fa_assembly.RAST.CDS.1915

4. (R)-Lactaldehyde:NAD+ oxidoreductase, EC 1.1.1.21, 1.1.1.78, 1.1.1.79
   NAD + D-Lactaldehyde <-> NADH + H+ + 2-Oxopropanal  (cytosol)
   Genes: bin14.fa_assembly.RAST.CDS.545 or bin14.fa_assembly.RAST.CDS.545

5. (R)-S-Lactoylglutathione methylglyoxal-lyase (isomerizing), EC 4.4.1.5
   (R)-S-Lactoylglutathione <-> GSH + 2-Oxopropanal  (cytosol)
   Genes: bin14.fa_assembly.RAST.CDS.293_mRNA and bin14.fa_assembly.RAST.CDS.293

6. Dihydrolipoamide:NAD+ oxidoreductase, EC 1.8.1.4
   NAD + Dihydrolipoamide <-> NADH + H+ + Lipoamide  (cytosol)
   Genes: (bin14.fa_assembly.RAST.CDS.904 and bin14.fa_assembly.RAST.CDS.904_mRNA) or (bin14.fa_assembly.RAST.CDS.1467 and bin14.fa_assembly.RAST.CDS.2116)

Genes: bin14.fa_assembly.RAST.CDS.345_mRNA, bin14.fa_assembly.RAST.CDS.1263, bin14.fa_assembly.RAST.CDS.1262_mRNA, bin14.fa_assembly.RAST.CDS.1262, bin14.fa_assembly.RAST.CDS.345, bin14.fa_assembly.RAST.CDS.2042, bin14.fa_assembly.RAST.CDS.2042_mRNA, bin14.fa_assembly.RAST.CDS.545, bin14.fa_assembly.RAST.CDS.455, bin14.fa_assembly.RAST.CDS.455_mRNA, bin14.fa_assembly.RAST.CDS.337_mRNA, bin14.fa_assembly.RAST.CDS.337, bin14.fa_assembly.RAST.CDS.904, bin14.fa_assembly.RAST.CDS.904_mRNA, bin14.fa_assembly.RAST.CDS.1467, bin14.fa_assembly.RAST.CDS.2116, bin14.fa_assembly.RAST.CDS.756_mRNA, bin14.fa_assembly.RAST.CDS.1915_mRNA, bin14.fa_assembly.RAST.CDS.756, bin14.fa_assembly.RAST.CDS.1915, bin14.fa_assembly.RAST.CDS.293_mRNA, bin14.fa_assembly.RAST.CDS.293